Pyruvate metabolism in an organism or community that the file does not name
Subsystem of bin24.fa_assembly.RAST.mdl (vicru93/Community-scale-metabolic-modelling-in-AD), a genome-scale metabolic model of an organism or community that the file does not name. It holds 6 reactions and 9 genes.
The model file names no subsystems; reactions are grouped by the subsystem or pathway that their identifiers have in BiGG, VMH, KEGG or MetaCyc, so a group may be only a fragment of its pathway.

- NAD + D-Lactate ⇌ NADH + Pyruvate + H+ in the cytosol. (R)-Lactate:NAD+ oxidoreductase (EC 1.1.1.28), encoded by bin24.fa_assembly.RAST.CDS.1004_mRNA and bin24.fa_assembly.RAST.CDS.1004.
- ATP + Phosphate + Pyruvate → PPi + AMP + Phosphoenolpyruvate + 2 H+ in the cytosol. ATP:pyruvate,phosphate phosphotransferase (EC 2.7.9.1), encoded by bin24.fa_assembly.RAST.CDS.2206_mRNA and bin24.fa_assembly.RAST.CDS.2206.
- H2O + CO2 + Phosphoenolpyruvate → Phosphate + Oxaloacetate + H+ in the cytosol. phosphate:oxaloacetate carboxy-lyase (adding phosphate;phosphoenolpyruvate-forming) (EC 4.1.1.31), no gene assigned.
- CoA + Pyruvate → Acetyl-CoA + Formate in the cytosol. Acetyl-CoA:formate C-acetyltransferase (EC 2.3.1.54), encoded by bin24.fa_assembly.RAST.CDS.2432_mRNA and bin24.fa_assembly.RAST.CDS.2432.
- H2O + Acetylphosphate → Phosphate + Acetate + H+ in the cytosol. Acetyl phosphate phosphohydrolase (EC 3.6.1.7), encoded by bin24.fa_assembly.RAST.CDS.897.
- NADP + L-Malate → NADPH + CO2 + Pyruvate in the cytosol. (S)-Malate:NADP+ oxidoreductase(oxaloacetate-decarboxylating) (EC 1.1.1.40), encoded by bin24.fa_assembly.RAST.CDS.1453_mRNA and bin24.fa_assembly.RAST.CDS.1453.

Genes: bin24.fa_assembly.RAST.CDS.1004_mRNA, bin24.fa_assembly.RAST.CDS.1004, bin24.fa_assembly.RAST.CDS.2206_mRNA, bin24.fa_assembly.RAST.CDS.2206, bin24.fa_assembly.RAST.CDS.897, bin24.fa_assembly.RAST.CDS.1453_mRNA, bin24.fa_assembly.RAST.CDS.1453, bin24.fa_assembly.RAST.CDS.2432_mRNA, bin24.fa_assembly.RAST.CDS.2432